Secondary transporters in an organism or community that the file does not name
Subsystem of SRR9206104.asm1 (Gibbons-Lab/2021_microbiome_course_data), a genome-scale metabolic model of an organism or community that the file does not name. It holds 6 reactions and 7 genes.
The model file names no subsystems; reactions are grouped by the subsystem or pathway that their identifiers have in BiGG, VMH, KEGG or MetaCyc, so a group may be only a fragment of its pathway.

reaction | equation | compartment | EC | gene rule | PMID
ABG4t2 | 4-aminobenzoate-glutamate [extracellular space] + H+ [extracellular space] => 4-aminobenzoate-glutamate [cytosol] + H+ [cytosol] | several | - | k141_1085_398 or k141_348_132 | -
CAt6 | Calcium [cytosol] + Sodium [extracellular space] <=> Calcium [extracellular space] + Sodium [cytosol] | several | - | k141_325_14 | -
GALt2_3 | Beta D-Galactose [extracellular space] + H+ [extracellular space] => Beta D-Galactose [cytosol] + H+ [cytosol] | several | - | - | -
NAt6 | H+ [extracellular space] + Sodium [extracellular space] => H+ [cytosol] + Sodium [cytosol] | several | - | k141_1085_312 or k141_852_400 | -
SBTt2: D sorbitol transport in via proton symport | H+ [extracellular space] + D-Sorbitol [extracellular space] => H+ [cytosol] + D-Sorbitol [cytosol] | several | - | k141_805_86 | -
r2136: Major Facilitator(MFS) TCDB:2.A.1.14.6 | Sodium [extracellular space] + Phosphate [extracellular space] => Sodium [cytosol] + Phosphate [cytosol] | several | - | k141_477_18 | -

Genes: k141_1085_398, k141_348_132, k141_325_14, k141_1085_312, k141_852_400, k141_805_86, k141_477_18